# Cardiolipin Biosynthesis CL(i-14:0/i-15:0/a-17:0/23:0) (PW599037)

Organism: Bos taurus
Category: Metabolic
Propagated by homology from PW449920

## Summary
Cardiolipin (CL) is an important component of the inner mitochondrial membrane where it constitutes about 20% of the total lipid composition. It is essential for the optimal function of numerous enzymes that are involved in mitochondrial energy metabolism (Wikipedia). Cardiolipin biosynthesis occurs mainly in the mitochondria, but there also exists an alternative synthesis route for CDP-diacylglycerol that takes place in the endoplasmic reticulum. This second route may supplement this pathway. All membrane-localized enzymes are coloured dark green in the image. First, dihydroxyacetone phosphate (or glycerone phosphate) from glycolysis is used by the cytosolic enzyme glycerol-3-phosphate dehydrogenase [NAD(+)] to synthesize sn-glycerol 3-phosphate. Second, the mitochondrial outer membrane enzyme glycerol-3-phosphate acyltransferase esterifies an acyl-group to the sn-1 position of sn-glycerol 3-phosphate to form 1-acyl-sn-glycerol 3-phosphate (lysophosphatidic acid or LPA). Third, the enzyme 1-acyl-sn-glycerol-3-phosphate acyltransferase converts LPA into phosphatidic acid (PA or 1,2-diacyl-sn-glycerol 3-phosphate) by esterifying an acyl-group to the sn-2 position of the glycerol backbone. PA is then transferred to the inner mitochondrial membrane to continue cardiolipin synthesis. Fourth, magnesium-dependent phosphatidate cytidylyltransferase catalyzes the conversion of PA into CDP-diacylglycerol. Fifth, CDP-diacylglycerol--glycerol-3-phosphate 3-phosphatidyltransferase synthesizes phosphatidylglycerophosphate (PGP). Sixth, phosphatidylglycerophosphatase and protein-tyrosine phosphatase dephosphorylates PGP to form phosphatidylglycerol (PG). Last, cardiolipin synthase catalyzes the synthesis of cardiolipin by transferring a phosphatidyl group from a second CDP-diacylglycerol to PG. It requires a divalent metal cation cofactor.

## Reactions among these elements
1. Dihydroxyacetone phosphate + NADH => Glycerol 3-phosphate + NAD; catalyst: Glycerol-3-phosphate dehydrogenase [NAD(+)], cytoplasmic (GPD1)
2. Isotetradecanoyl-CoA + Glycerol 3-phosphate => Coenzyme A + LysoPA(i-14:0/0:0); catalyst: Glycerol-3-phosphate acyltransferase
3. LysoPA(i-14:0/0:0) + Isopentadecanoyl-CoA => PA(i-14:0/i-15:0) + Coenzyme A; catalyst: 1-Acyl-sn-glycerol-3-phosphate acyltransferase epsilon
4. Cytidine triphosphate + PA(i-14:0/i-15:0) => Pyrophosphate + CDP-DG(i-14:0/i-15:0); catalyst: Phosphatidate cytidylyltransferase 2
5. CDP-DG(i-14:0/i-15:0) + Glycerol 3-phosphate => PGP(i-14:0/i-15:0) + Cytidine monophosphate; catalyst: CDP-diacylglycerol--glycerol-3-phosphate 3-phosphatidyltransferase, mitochondrial

## Proteins
Glycerol-3-phosphate dehydrogenase [NAD(+)], cytoplasmic (GPD1, Q5EA88); Glycerol-3-phosphate dehydrogenase [NAD(+)], cytoplasmic (GPD1, Q2HJE6); Phosphatidate cytidylyltransferase 2 (CDS2, A0JNC1); CDP-diacylglycerol--glycerol-3-phosphate 3-phosphatidyltransferase, mitochondrial (PGS1, Q2KJ28); Glycerol-3-phosphate acyltransferase; 1-Acyl-sn-glycerol-3-phosphate acyltransferase epsilon; Phosphatidylglycerophosphatase and protein-tyrosine phosphatase 1; Cardiolipin synthase

## Genes in the diagram
GPAM, AGPAT4, PTPMT1, CRLS1

## Metabolites
CDP-DG(i-14:0/i-15:0); Coenzyme A; Cytidine monophosphate; Cytidine triphosphate; Dihydroxyacetone phosphate; Glycerol 3-phosphate; Hydrogen Ion; Isopentadecanoyl-CoA; Isotetradecanoyl-CoA; LysoPA(i-14:0/0:0); NAD; NADH; PA(i-14:0/i-15:0); PG(16:0/16:0); PGP(i-14:0/i-15:0); Phosphate; Pyrophosphate; Water